One subsystem of filtered-Reactions.tbl (DriesClose/Validation-PaRMMoSaHN), a genome-scale metabolic model of an organism or community that the file does not name: 5 reactions and 17 genes.

- H2O + ATP → Phosphate + H+ + ADP in the cytosol. ATP phosphohydrolase (protein-secreting) (EC 7.1.2.2, 3.6.3.14), encoded by (BCPNCO_14665 and BCPNCO_14675) or BCPNCO_03545 or BCPNCO_08085 or BCPNCO_08355 or BCPNCO_08820 or BCPNCO_11130 or BCPNCO_11895 or BCPNCO_12245 or BCPNCO_14115 or BCPNCO_14120 or BCPNCO_16770 or BCPNCO_17450 or BCPNCO_19485.
- H2O + UDP-N-acetylglucosamine → UDP + N-Acetyl-D-mannosamine in the cytosol. UDP-N-acetyl-D-glucosamine 2-epimerase (EC 5.1.3.14), encoded by BCPNCO_14710 or BCPNCO_15645.
- UDP-N-acetylglucosamine ⇌ UDP-N-acetyl-D-mannosamine in the cytosol. UDP-N-acetyl-D-glucosamine 2-epimerase (EC 5.1.3.14), encoded by BCPNCO_14710 or BCPNCO_15645.
- H2O + UDP-N-acetyl-D-mannosamine → UDP + N-Acetyl-D-mannosamine in the cytosol. N-acetyl-D-mannosamine N-acetylmannosaminohydrolase (EC 5.1.3.14), encoded by BCPNCO_14710 or BCPNCO_15645.
- UDP-N-acetylglucosamine + Undecaprenylphosphate ⇌ UMP + Undecaprenyl diphospho N-acetyl-glucosamine in the cytosol. UDP-N-acetyl-D-glucosamine:undecaprenyl-phosphate N-acetyl-D-glucosamine phosphotransferase (EC 2.7.8.33), encoded by BCPNCO_14715.

Genes: BCPNCO_14665, BCPNCO_14675, BCPNCO_03545, BCPNCO_08085, BCPNCO_08355, BCPNCO_08820, BCPNCO_11130, BCPNCO_11895, BCPNCO_12245, BCPNCO_14115, BCPNCO_14120, BCPNCO_16770, BCPNCO_17450, BCPNCO_19485, BCPNCO_14710, BCPNCO_15645, BCPNCO_14715

Subsystem: poly(glycerol phosphate) wall teichoic acid biosynthesis